AGORA2 Escherichia coli MS 124 1: Urea cycle
Organism: Escherichia coli MS 124 1
9 reactions and 19 genes.

1. N-acetylglutamate synthase, EC 2.3.1.1
   Acetyl-CoA + L-glutamate => N-acetyl-L-glutamate(2-) + CoA + H+  (cytosol)
   Genes: 679205.4.1475_1.peg

2. Acetylornithine deacetylase, reversible, EC 3.5.1.14, 3.5.1.16
   N(2)-acetyl-L-ornithine + H2O <=> Acetate + Ornithine  (cytosol)
   Genes: 679205.4.2473_10.peg or 679205.4.2838_14.peg or 679205.4.4476_14.peg or 679205.4.760.peg

3. Glycine Amidinotransferase, Cytosolic, EC 2.1.4.1
   L-arginine + Glycine <=> guanidinoacetic acid + Ornithine  (cytosol)
   Genes: HMPREF9347_RS04120 or HMPREF9347_RS04285 or HMPREF9347_RS16060 or HMPREF9347_RS16310

4. ornithine carbamoyltransferase, EC 2.1.3.3
   Carbamoyl phosphate + Ornithine <=> L-citrulline + H+ + phosphate  (cytosol)
   Genes: 679205.4.3167_21.peg

5. Ornithine Decarboxylase, EC 4.1.1.17
   H+ + Ornithine => CO2 + Putrescine  (cytosol)
   Genes: (WP_000839748.1 or HMPREF9347_RS22115 or WP_001372249.1 or HMPREF9347_RS03460) or (HMPREF9347_RS18665 or WP_001120711.1)

6. Spermidine Synthase, EC 2.5.1.16
   S-Adenosylmethioninamine + Putrescine => 5-Methylthioadenosine + H+ + Spermidine  (cytosol)
   Genes: HMPREF9347_RS15185

7. N-acetyl-g-glutamyl-phosphate reductase, EC 1.2.1.38
   2-acetamido-5-oxopentanoate + NADP+ + phosphate <=> N-acetyl-L-gamma-glutamyl phosphate(3-) + H+ + NADPH  (cytosol)
   Genes: 679205.4.4841.peg

8. L-Glutamate 5-Semialdehyde Dehydratase (Spontaneous)
   L-Glutamate 5-semialdehyde => 1-Pyrroline-5-carboxylate + H2O + H+  (cytosol)

9. L-Glutamine:Pyruvate Aminotransferase, EC 2.6.1.15
   L-glutamine + Pyruvate => 2-oxoglutaramate + L-alanine  (cytosol)
   Genes: WP_000069231.1

Genes: 679205.4.1475_1.peg, 679205.4.2473_10.peg, 679205.4.2838_14.peg, 679205.4.4476_14.peg, 679205.4.760.peg, 679205.4.4841.peg, HMPREF9347_RS04120, HMPREF9347_RS04285, HMPREF9347_RS16060, HMPREF9347_RS16310, 679205.4.3167_21.peg, WP_000839748.1, HMPREF9347_RS22115, WP_001372249.1, HMPREF9347_RS03460, HMPREF9347_RS18665, WP_001120711.1, HMPREF9347_RS15185, WP_000069231.1